Cardiolipin Biosynthesis CL(15:0/i-19:0/i-20:0/22:0) (SMP0205504)

Organism: Homo sapiens
Category: Metabolite Pathway / Metabolic

Description:
Cardiolipin (CL) is an important component of the inner mitochondrial membrane where it constitutes about 20% of the total lipid composition. It is essential for the optimal function of numerous enzymes that are involved in mitochondrial energy metabolism (Wikipedia). Cardiolipin biosynthesis occurs mainly in the mitochondria, but there also exists an alternative synthesis route for CDP-diacylglycerol that takes place in the endoplasmic reticulum. This second route may supplement this pathway. All membrane-localized enzymes are coloured dark green in the image. First, dihydroxyacetone phosphate (or glycerone phosphate) from glycolysis is used by the cytosolic enzyme glycerol-3-phosphate dehydrogenase [NAD(+)] to synthesize sn-glycerol 3-phosphate. Second, the mitochondrial outer membrane enzyme glycerol-3-phosphate acyltransferase esterifies an acyl-group to the sn-1 position of sn-glycerol 3-phosphate to form 1-acyl-sn-glycerol 3-phosphate (lysophosphatidic acid or LPA). Third, the enzyme 1-acyl-sn-glycerol-3-phosphate acyltransferase converts LPA into phosphatidic acid (PA or 1,2-diacyl-sn-glycerol 3-phosphate) by esterifying an acyl-group to the sn-2 position of the glycerol backbone. PA is then transferred to the inner mitochondrial membrane to continue cardiolipin synthesis. Fourth, magnesium-dependent phosphatidate cytidylyltransferase catalyzes the conversion of PA into CDP-diacylglycerol. Fifth, CDP-diacylglycerol--glycerol-3-phosphate 3-phosphatidyltransferase synthesizes phosphatidylglycerophosphate (PGP). Sixth, phosphatidylglycerophosphatase and protein-tyrosine phosphatase dephosphorylates PGP to form phosphatidylglycerol (PG). Last, cardiolipin synthase catalyzes the synthesis of cardiolipin by transferring a phosphatidyl group from a second CDP-diacylglycerol to PG. It requires a divalent metal cation cofactor.

References:
PMID 16678169, PMID 21173190, PMID 22409430, PMID 18238778, PMID 16460752, PMID 24549054, PMID 7772607, PMID 14702039, PMID 17974005